Pathway: Biosynthesis of cofactors - Methanococcus aeolicus
KEGG pathway mae01240
Organism: Methanococcus aeolicus (Prokaryotes > Archaea > Methanobacteriota > Methanococcus)
The steps and any description are KEGG's general ones. This genome's genes are matched to them by orthology.
Only part of this genome's gene assignments is listed here.
Class: Pathway map

## Cobalamin biosynthesis, anaerobic, uroporphyrinogen III => sirohydrochlorin => cobyrinate a,c-diamide (module M00924, complete in this genome)
Step 1: Uroporphyrinogen III => Precorrin 2. 2 S-Adenosyl-L-methionine + Uroporphyrinogen III <=> 2 S-Adenosyl-L-homocysteine + Precorrin 2 (R03194, EC 2.1.1.107). Catalysed by uroporphyrin-III C-methyltransferase: Maeo_0861.
Step 2: Precorrin 2 => Sirohydrochlorin. Precorrin 2 + NAD+ <=> Sirohydrochlorin + NADH + H+ (R03947, EC 1.3.1.76). Catalysed by precorrin-2 dehydrogenase: Maeo_0053.
Step 3: Sirohydrochlorin => Cobalt-sirohydrochlorin. Sirohydrochlorin + Cobalt ion <=> Cobalt-sirohydrochlorin + 2 H+ (R05807, EC 4.99.1.3). Catalysed by sirohydrochlorin cobalto/nickelchelatase: Maeo_1381.
Step 4: Cobalt-sirohydrochlorin => Cobalt-factor III. Cobalt-sirohydrochlorin + S-Adenosyl-L-methionine <=> Cobalt-factor III + S-Adenosyl-L-homocysteine (R05808, EC 2.1.1.151). Catalysed by precorrin-2/cobalt-factor-2 C20-methyltransferase: Maeo_0248.
Step 5: Cobalt-factor III => Cobalt-precorrin 4. S-Adenosyl-L-methionine + Cobalt-factor III + Reduced acceptor <=> S-Adenosyl-L-homocysteine + Cobalt-precorrin 4 + Acceptor (R11580, EC 2.1.1.272). Catalysed by precorrin-3B C17-methyltransferase / cobalt-factor III methyltransferase: Maeo_0830.
Step 6: Cobalt-precorrin 4 => Cobalt-precorrin 5A. Cobalt-precorrin 4 + S-Adenosyl-L-methionine <=> Cobalt-precorrin 5A + S-Adenosyl-L-homocysteine (R05810, EC 2.1.1.271). Catalysed by precorrin-4/cobalt-precorrin-4 C11-methyltransferase: Maeo_1342.
Step 7: Cobalt-precorrin 5A => Cobalt-precorrin 5B. Cobalt-precorrin 5A + H2O <=> Cobalt-precorrin 5B + Acetaldehyde (R07772, EC 3.7.1.12). Catalysed by cobalt-precorrin 5A hydrolase: Maeo_0036.
Step 8: Cobalt-precorrin 5B => Cobalt-precorrin 6. Cobalt-precorrin 5B + S-Adenosyl-L-methionine <=> Cobalt-precorrin 6 + S-Adenosyl-L-homocysteine (R07773, EC 2.1.1.195). Catalysed by cobalt-precorrin-5B (C1)-methyltransferase: Maeo_0040.
Step 9: Cobalt-precorrin 6 => Cobalt-dihydro-precorrin 6. Cobalt-precorrin 6 + NADH + H+ <=> Cobalt-dihydro-precorrin 6 + NAD+ (R05812, EC 1.3.1.106). Catalysed by precorrin-6A/cobalt-precorrin-6A reductase: Maeo_0220.
Step 10: Cobalt-dihydro-precorrin 6 => Cobalt-precorrin 7. Cobalt-dihydro-precorrin 6 + S-Adenosyl-L-methionine <=> Cobalt-precorrin 7 + S-Adenosyl-L-homocysteine + CO2 (R07774, EC 2.1.1.196). Catalysed by cobalt-precorrin-6B (C15)-methyltransferase: Maeo_0981.
Step 11: Cobalt-precorrin 7 => Cobalt-precorrin 8. Cobalt-precorrin 7 + S-Adenosyl-L-methionine <=> Cobalt-precorrin 8 + S-Adenosyl-L-homocysteine (R07775, EC 2.1.1.289). Catalysed by cobalt-precorrin-7 (C5)-methyltransferase: Maeo_0874.
Step 12: Cobalt-precorrin 8 <=> Cobyrinate (R05814, EC 5.4.99.60). Catalysed by precorrin-8X/cobalt-precorrin-8 methylmutase: Maeo_0015.
Step 13: Cobyrinate => Cob(II)yrinate a,c diamide. Cobyrinate + 2 L-Glutamine + 2 ATP + 2 H2O <=> Cob(II)yrinate a,c diamide + 2 L-Glutamate + 2 ADP + 2 Orthophosphate (R05815, EC 6.3.5.11). Catalysed by cobyrinic acid a,c-diamide synthase: Maeo_0309.

## 2-Oxocarboxylic acid chain extension, 2-oxoglutarate => 2-oxoadipate => 2-oxopimelate => 2-oxosuberate (module M00608, complete in this genome)
Step 1: 2-Oxoglutarate + Acetyl-CoA => (R)-2-Hydroxybutane-1,2,4-tricarboxylate. Acetyl-CoA + H2O + 2-Oxoglutarate <=> (R)-2-Hydroxybutane-1,2,4-tricarboxylate + CoA (R00271, EC 2.3.3.14). Catalysed by methanogen homocitrate synthase: Maeo_0994.
Step 2: (R)-2-Hydroxybutane-1,2,4-tricarboxylate => (Z)-But-1-ene-1,2,4-tricarboxylate. (R)-2-Hydroxybutane-1,2,4-tricarboxylate <=> (Z)-But-1-ene-1,2,4-tricarboxylate + H2O (R03444, EC 4.2.1.114). Catalysed by methanogen homoaconitase large subunit: Maeo_0311; methanogen homoaconitase small subunit: Maeo_0652.
Step 3: (Z)-But-1-ene-1,2,4-tricarboxylate => Homoisocitrate. Homoisocitrate <=> (Z)-But-1-ene-1,2,4-tricarboxylate + H2O (R04371, EC 4.2.1.114). Catalysed by methanogen homoaconitase large subunit: Maeo_0311; methanogen homoaconitase small subunit: Maeo_0652.
Alternative to steps 2-3: (R)-2-Hydroxybutane-1,2,4-tricarboxylate <=> Homoisocitrate (R09720, EC 4.2.1.114). Catalysed by methanogen homoaconitase large subunit: Maeo_0311; methanogen homoaconitase small subunit: Maeo_0652.
Step 4: Homoisocitrate => 2-Oxoadipate. Homoisocitrate + NAD+ <=> 2-Oxoadipate + CO2 + NADH + H+ (R01934, EC 1.1.1.87). Catalysed by methanogen homoisocitrate dehydrogenase: Maeo_1484.
Step 5: 2-Oxoadipate + Acetyl-CoA => (R)-(Homo)2-citrate. 2-Oxoadipate + Acetyl-CoA + H2O <=> (R)-(Homo)2-citrate + CoA (R08331, EC 2.3.3.-). Catalysed by methanogen homocitrate synthase: Maeo_0994.
Step 6: (R)-(Homo)2-citrate => cis-(Homo)2-aconitate. (R)-(Homo)2-citrate <=> cis-(Homo)2-aconitate + H2O (R10392, EC 4.2.1.114). Catalysed by methanogen homoaconitase large subunit: Maeo_0311; methanogen homoaconitase small subunit: Maeo_0652.
Step 7: cis-(Homo)2-aconitate => (-)-threo-Iso(homo)2-citrate. cis-(Homo)2-aconitate + H2O <=> (-)-threo-Iso(homo)2-citrate (R10393, EC 4.2.1.114). Catalysed by methanogen homoaconitase large subunit: Maeo_0311; methanogen homoaconitase small subunit: Maeo_0652.
Alternative to steps 6-7: (R)-(Homo)2-citrate <=> (-)-threo-Iso(homo)2-citrate (R10391, EC 4.2.1.114). Catalysed by methanogen homoaconitase large subunit: Maeo_0311; methanogen homoaconitase small subunit: Maeo_0652.
Step 8: (-)-threo-Iso(homo)2-citrate => 2-Oxopimelate. (-)-threo-Iso(homo)2-citrate + NAD+ <=> 2-Oxopimelate + CO2 + NADH + H+ (R08214, EC 1.1.1.-). Catalysed by methanogen homoisocitrate dehydrogenase: Maeo_1484.
Step 9: 2-Oxopimelate + Acetyl-CoA => (R)-(Homo)3-citrate. 2-Oxopimelate + Acetyl-CoA + H2O <=> (R)-(Homo)3-citrate + CoA (R08332, EC 2.3.3.-). Catalysed by methanogen homocitrate synthase: Maeo_0994.
Step 10: (R)-(Homo)3-citrate => cis-(Homo)3-aconitate. (R)-(Homo)3-citrate <=> cis-(Homo)3-aconitate + H2O (R10395, EC 4.2.1.114). Catalysed by methanogen homoaconitase large subunit: Maeo_0311; methanogen homoaconitase small subunit: Maeo_0652.
Step 11: cis-(Homo)3-aconitate => (-)-threo-Iso(homo)3-citrate. cis-(Homo)3-aconitate + H2O <=> (-)-threo-Iso(homo)3-citrate (R10396, EC 4.2.1.114). Catalysed by methanogen homoaconitase large subunit: Maeo_0311; methanogen homoaconitase small subunit: Maeo_0652.
Alternative to steps 10-11: (R)-(Homo)3-citrate <=> (-)-threo-Iso(homo)3-citrate (R10394, EC 4.2.1.114). Catalysed by methanogen homoaconitase large subunit: Maeo_0311; methanogen homoaconitase small subunit: Maeo_0652.
Step 12: (-)-threo-Iso(homo)3-citrate => 2-Oxosuberate. (-)-threo-Iso(homo)3-citrate + NAD+ <=> 2-Oxosuberate + CO2 + NADH + H+ (R08215, EC 1.1.1.-). Catalysed by methanogen homoisocitrate dehydrogenase: Maeo_1484.

## De novo pyrimidine biosynthesis, glutamine (+ PRPP) => UMP (module M00051, complete in this genome)
Step 1: L-Glutamine => Carbamoyl phosphate. 2 ATP + L-Glutamine + HCO3- + H2O <=> 2 ADP + Orthophosphate + L-Glutamate + Carbamoyl phosphate (R00575, EC 6.3.5.5). Catalysed by carbamoyl-phosphate synthase large subunit: Maeo_0044, Maeo_0045, Maeo_0421, Maeo_0467; carbamoyl-phosphate synthase small subunit: Maeo_0466, Maeo_0566.
Step 2: Carbamoyl phosphate => N-Carbamoyl-L-aspartate. Carbamoyl phosphate + L-Aspartate <=> Orthophosphate + N-Carbamoyl-L-aspartate (R01397, EC 2.1.3.2). Catalysed by aspartate carbamoyltransferase catalytic subunit: Maeo_1339; aspartate carbamoyltransferase regulatory subunit: Maeo_0042.
Step 3: N-Carbamoyl-L-aspartate => (S)-Dihydroorotate. (S)-Dihydroorotate + H2O <=> N-Carbamoyl-L-aspartate (R01993, EC 3.5.2.3). Catalysed by dihydroorotase: Maeo_1111.
Step 4: (S)-Dihydroorotate => Orotate. (S)-Dihydroorotate + NAD+ <=> Orotate + H+ + NADH (R01869, EC 1.3.1.14). Catalysed by dihydroorotate dehydrogenase electron transfer subunit: Maeo_1373; dihydroorotate dehydrogenase (NAD+) catalytic subunit: Maeo_0912.
Step 5: Orotate + 5-Phospho-alpha-D-ribose 1-diphosphate => Orotidine 5'-phosphate. Orotidine 5'-phosphate + Diphosphate <=> Orotate + 5-Phospho-alpha-D-ribose 1-diphosphate (R01870, EC 2.4.2.10). Catalysed by orotate phosphoribosyltransferase: Maeo_0561.
Step 6: Orotidine 5'-phosphate => UMP. Orotidine 5'-phosphate <=> UMP + CO2 (R00965, EC 4.1.1.23). Catalysed by orotidine-5'-phosphate decarboxylase: Maeo_0073.

## F420 biosynthesis, archaea (module M00378, complete in this genome)
Step 1: 5-Amino-6-(1-D-ribitylamino)uracil => 5-Amino-5-(4-hydroxybenzyl)-6-(D-ribitylimino)-5,6-dihydrouracil. 5-Amino-6-(1-D-ribitylamino)uracil + L-Tyrosine + S-Adenosyl-L-methionine <=> 5-Amino-5-(4-hydroxybenzyl)-6-(D-ribitylimino)-5,6-dihydrouracil + Iminoglycine + L-Methionine + 5'-Deoxyadenosine (R12161, EC 2.5.1.147). Catalysed by 5-amino-6-(D-ribitylamino)uracil---L-tyrosine 4-hydroxyphenyl transferase: Maeo_0750.
Step 2: 5-Amino-5-(4-hydroxybenzyl)-6-(D-ribitylimino)-5,6-dihydrouracil => 7,8-Didemethyl-8-hydroxy-5-deazariboflavin. 5-Amino-5-(4-hydroxybenzyl)-6-(D-ribitylimino)-5,6-dihydrouracil + S-Adenosyl-L-methionine <=> 7,8-Didemethyl-8-hydroxy-5-deazariboflavin + Ammonia + L-Methionine + 5'-Deoxyadenosine (R12162, EC 4.3.1.32). Catalysed by 7,8-didemethyl-8-hydroxy-5-deazariboflavin synthase: Maeo_0911.
Step 3: New starting compound: (2S)-2-Phospholactate => (2S)-Lactyl-2-diphospho-5'-guanosine. (2S)-2-Phospholactate + GTP <=> (2S)-Lactyl-2-diphospho-5'-guanosine + Diphosphate (R09397, EC 2.7.7.68). Catalysed by 2-phospho-L-lactate/phosphoenolpyruvate guanylyltransferase: Maeo_0658.
Step 4: (2S)-Lactyl-2-diphospho-5'-guanosine + 7,8-Didemethyl-8-hydroxy-5-deazariboflavin => Coenzyme F420-0. 7,8-Didemethyl-8-hydroxy-5-deazariboflavin + (2S)-Lactyl-2-diphospho-5'-guanosine <=> Coenzyme F420-0 + GMP (R09398, EC 2.7.8.28). Catalysed by LPPG:FO 2-phospho-L-lactate transferase: Maeo_0819.
Step 5: Coenzyme F420-0 => Coenzyme F420-1. Coenzyme F420-0 + GTP + L-Glutamate <=> Coenzyme F420-1 + GDP + Orthophosphate (R09399, EC 6.3.2.31). Catalysed by coenzyme F420-0:L-glutamate ligase / coenzyme F420-1:gamma-L-glutamate ligase: Maeo_0206.
Step 6: Coenzyme F420-1 => Coenzyme F420. Coenzyme F420-1 + GTP + L-Glutamate <=> Coenzyme F420 + GDP + Orthophosphate (R09400, EC 6.3.2.34). Catalysed by coenzyme F420-0:L-glutamate ligase / coenzyme F420-1:gamma-L-glutamate ligase: Maeo_0206.

## Pyrimidine ribonucleotide biosynthesis, UMP => UDP/UTP,CDP/CTP (module M00052, complete in this genome)
Step 1: UMP <=> UDP. ATP + UMP <=> ADP + UDP (R00158, EC 2.7.4.22). Catalysed by uridylate kinase: Maeo_0744.
Step 2: UDP <=> UTP. ATP + UDP <=> ADP + UTP (R00156, EC 2.7.4.6). Catalysed by nucleoside-diphosphate kinase: Maeo_0102.
Step 3: UTP => CTP. ATP + UTP + Ammonia <=> ADP + Orthophosphate + CTP (R00571, EC 6.3.4.2). Catalysed by CTP synthase: Maeo_0174. Alternatively: ATP + UTP + L-Glutamine + H2O <=> ADP + Orthophosphate + CTP + L-Glutamate (R00573, EC 6.3.4.2). Catalysed by CTP synthase: Maeo_0174.
Step 4: CTP <=> CDP. ATP + CDP <=> ADP + CTP (R00570, EC 2.7.4.6). Catalysed by nucleoside-diphosphate kinase: Maeo_0102.

## Biotin biosynthesis, pimeloyl-ACP/CoA => biotin (module M00123, complete in this genome)
Step 1: Pimeloyl-[acyl-carrier protein] => 8-Amino-7-oxononanoate. Pimeloyl-[acyl-carrier protein] + L-Alanine <=> 8-Amino-7-oxononanoate + Acyl-carrier protein + CO2 (R10124, EC 2.3.1.47). Catalysed by 8-amino-7-oxononanoate synthase: Maeo_1419.
Step 2: New starting compound: Pimeloyl-CoA => 8-Amino-7-oxononanoate. Pimeloyl-CoA + L-Alanine <=> 8-Amino-7-oxononanoate + CoA + CO2 (R03210, EC 2.3.1.47). Catalysed by 8-amino-7-oxononanoate synthase: Maeo_1419.
Step 3: 8-Amino-7-oxononanoate => 7,8-Diaminononanoate. S-Adenosyl-L-methionine + 8-Amino-7-oxononanoate <=> S-Adenosyl-4-methylthio-2-oxobutanoate + 7,8-Diaminononanoate (R03231, EC 2.6.1.62). Catalysed by adenosylmethionine---8-amino-7-oxononanoate aminotransferase: Maeo_0762.
Step 4: 7,8-Diaminononanoate => Dethiobiotin. ATP + 7,8-Diaminononanoate + CO2 <=> ADP + Orthophosphate + Dethiobiotin (R03182, EC 6.3.3.3). Catalysed by dethiobiotin synthetase: Maeo_0883.
Step 5: Dethiobiotin => Biotin. Dethiobiotin + Sulfur donor + 2 S-Adenosyl-L-methionine + 2 e- + 2 H+ <=> Biotin + 2 L-Methionine + 2 5'-Deoxyadenosine (R01078, EC 2.8.1.6). Catalysed by biotin synthase: Maeo_0183, Maeo_1026.

## Molybdenum cofactor biosynthesis, GTP => molybdenum cofactor (module M00880, complete in this genome)
Step 1: GTP => (8S)-3',8-Cyclo-7,8-dihydroguanosine 5'-triphosphate. GTP + S-Adenosyl-L-methionine + Reduced acceptor <=> (8S)-3',8-Cyclo-7,8-dihydroguanosine 5'-triphosphate + 5'-Deoxyadenosine + L-Methionine + Acceptor (R09394, EC 4.1.99.22). Catalysed by GTP 3',8-cyclase: Maeo_1476.
Step 2: (8S)-3',8-Cyclo-7,8-dihydroguanosine 5'-triphosphate => Precursor Z. (8S)-3',8-Cyclo-7,8-dihydroguanosine 5'-triphosphate + H2O <=> Precursor Z + Diphosphate (R11372, EC 4.6.1.17). Catalysed by cyclic pyranopterin monophosphate synthase: Maeo_0904.
Step 3: Precursor Z => Molybdopterin. Precursor Z + 2 Thiocarboxy-[sulfur-carrier protein] <=> Molybdopterin + 2 Sulfur-carrier protein (R09395, EC 2.8.1.12). Catalysed by molybdopterin synthase catalytic subunit: Maeo_0449.
Step 4: Molybdopterin => Adenylated molybdopterin. ATP + Molybdopterin <=> Diphosphate + Adenylated molybdopterin (R09726, EC 2.7.7.75). Catalysed by molybdopterin adenylyltransferase: Maeo_0513.
Step 5: Adenylated molybdopterin => Molybdoenzyme molybdenum cofactor. Adenylated molybdopterin + Molybdate <=> Molybdoenzyme molybdenum cofactor + AMP + H2O (R09735, EC 2.10.1.1). Catalysed by molybdopterin molybdotransferase: Maeo_0086, Maeo_1124, Maeo_1460.

## Thiamine biosynthesis, archaea, AIR (+ NAD+) => TMP/TPP (module M00896, complete in this genome)
Step 1: Glycine + NAD+ => ADP-5-ethyl-4-methylthiazole-2-carboxylate. NAD+ + Glycine + Hydrogen sulfide <=> Nicotinamide + ADP-5-ethyl-4-methylthiazole-2-carboxylate + 3 H2O (R12026, EC 2.4.2.59). Catalysed by sulfide-dependent adenosine diphosphate thiazole synthase: Maeo_0798.
Step 2: ADP-5-ethyl-4-methylthiazole-2-carboxylate => 2-(2-Carboxy-4-methylthiazol-5-yl)ethyl phosphate. Reaction R10711.
Step 3: New starting compound: Aminoimidazole ribotide => 4-Amino-2-methyl-5-(phosphooxymethyl)pyrimidine. Aminoimidazole ribotide + S-Adenosyl-L-methionine <=> 4-Amino-2-methyl-5-(phosphooxymethyl)pyrimidine + 5'-Deoxyadenosine + L-Methionine + Formate + CO (R03472, EC 4.1.99.17). Catalysed by phosphomethylpyrimidine synthase: Maeo_0104.
Step 4: 4-Amino-2-methyl-5-(phosphooxymethyl)pyrimidine => 4-Amino-5-hydroxymethyl-2-methylpyrimidine diphosphate. ATP + 4-Amino-2-methyl-5-(phosphooxymethyl)pyrimidine <=> ADP + 4-Amino-5-hydroxymethyl-2-methylpyrimidine diphosphate (R04509, EC 2.7.4.7). Catalysed by hydroxymethylpyrimidine kinase / phosphomethylpyrimidine kinase / thiamine-phosphate diphosphorylase: Maeo_0460.
Step 5: 4-Amino-5-hydroxymethyl-2-methylpyrimidine diphosphate + 2-(2-Carboxy-4-methylthiazol-5-yl)ethyl phosphate => Thiamin monophosphate. 4-Amino-5-hydroxymethyl-2-methylpyrimidine diphosphate + 2-(2-Carboxy-4-methylthiazol-5-yl)ethyl phosphate <=> Thiamin monophosphate + Diphosphate + CO2 (R10712, EC 2.5.1.3). Catalysed by hydroxymethylpyrimidine kinase / phosphomethylpyrimidine kinase / thiamine-phosphate diphosphorylase: Maeo_0460.
Step 6: Thiamin monophosphate => Thiamin diphosphate. ATP + Thiamin monophosphate <=> ADP + Thiamin diphosphate (R00617, EC 2.7.4.16). Catalysed by thiamine-monophosphate kinase: Maeo_1455.

## Coenzyme M biosynthesis (module M00358, complete in this genome)
Step 1: Phosphoenolpyruvate => (2R)-O-Phospho-3-sulfolactate. (2R)-O-Phospho-3-sulfolactate <=> Sulfite + Phosphoenolpyruvate (R07476, EC 4.4.1.19). Catalysed by phosphosulfolactate synthase: Maeo_0153.
Step 2: (2R)-O-Phospho-3-sulfolactate => (2R)-3-Sulfolactate. (2R)-O-Phospho-3-sulfolactate + H2O <=> (2R)-3-Sulfolactate + Orthophosphate (R05789, EC 3.1.3.71). Catalysed by 2-phosphosulfolactate phosphatase: Maeo_1002.
Step 3: (2R)-3-Sulfolactate => 3-Sulfopyruvate. (2R)-3-Sulfolactate + NAD+ <=> 3-Sulfopyruvate + NADH + H+ (R07136, EC 1.1.1.337). Catalysed by L-2-hydroxycarboxylate dehydrogenase (NAD+): Maeo_1015.
Step 4: 3-Sulfopyruvate => Sulfoacetaldehyde. 3-Sulfopyruvate <=> Sulfoacetaldehyde + CO2 (R05774, EC 4.1.1.79). Catalysed by sulfopyruvate decarboxylase subunit alpha: Maeo_1187; sulfopyruvate decarboxylase subunit beta: Maeo_1219.
Step 5: Sulfoacetaldehyde => Coenzyme M. Reaction R09153.

## Adenine ribonucleotide biosynthesis, IMP => ADP,ATP (module M00049, complete in this genome)
Step 1: IMP => N6-(1,2-Dicarboxyethyl)-AMP. GTP + IMP + L-Aspartate <=> GDP + Orthophosphate + N6-(1,2-Dicarboxyethyl)-AMP (R01135, EC 6.3.4.4). Catalysed by adenylosuccinate synthase: Maeo_0033.
Step 2: N6-(1,2-Dicarboxyethyl)-AMP => AMP. N6-(1,2-Dicarboxyethyl)-AMP <=> Fumarate + AMP (R01083, EC 4.3.2.2). Catalysed by adenylosuccinate lyase: Maeo_0986.
Step 3: AMP => ADP. ATP + AMP <=> 2 ADP (R00127, EC 2.7.4.3). Catalysed by adenylate kinase: Maeo_1130; adenylate kinase: Maeo_0493.
Step 4: ADP => ATP. ATP + NDP <=> ADP + Nucleoside triphosphate (R00331, EC 2.7.4.6). Catalysed by nucleoside-diphosphate kinase: Maeo_0102.

## Cobalamin biosynthesis, aerobic, uroporphyrinogen III => precorrin 2 => cobyrinate a,c-diamide (module M00925, partly present)
Step 1: Uroporphyrinogen III => Precorrin 2. Reaction R03194 (Maeo_0861), as in step 1 of module M00924.
Step 2: Precorrin 2 => Precorrin 3A. S-Adenosyl-L-methionine + Precorrin 2 <=> S-Adenosyl-L-homocysteine + Precorrin 3A + H+ (R03948, EC 2.1.1.130). Catalysed by precorrin-2/cobalt-factor-2 C20-methyltransferase: Maeo_0248.
Step 3: Precorrin 3A => Precorrin 3B. Reaction R05217.
Step 4: Precorrin 3B => Precorrin 4. S-Adenosyl-L-methionine + Precorrin 3B <=> S-Adenosyl-L-homocysteine + Precorrin 4 (R05180, EC 2.1.1.131). Catalysed by precorrin-3B C17-methyltransferase / cobalt-factor III methyltransferase: Maeo_0830.
Step 5: Precorrin 4 => Precorrin 5. S-Adenosyl-L-methionine + Precorrin 4 <=> S-Adenosyl-L-homocysteine + Precorrin 5 (R05181, EC 2.1.1.133). Catalysed by precorrin-4/cobalt-precorrin-4 C11-methyltransferase: Maeo_1342.
Step 6: Precorrin 5 => Precorrin 6X. Reaction R05219.
Step 7: Precorrin 6X => Precorrin 6Y. Precorrin 6Y + NADP+ <=> Precorrin 6X + NADPH + H+ (R05150, EC 1.3.1.54). Catalysed by precorrin-6A/cobalt-precorrin-6A reductase: Maeo_0220.
Step 8: Precorrin 6Y => Precorrin 8X. Reaction R05149.
Step 9: Precorrin 8X <=> Hydrogenobyrinate (R05177, EC 5.4.99.61). Catalysed by precorrin-8X/cobalt-precorrin-8 methylmutase: Maeo_0015.
Step 10: Hydrogenobyrinate => Hydrogenobyrinate a,c diamide. Hydrogenobyrinate + 2 L-Glutamine + 2 ATP + 2 H2O <=> Hydrogenobyrinate a,c diamide + 2 Orthophosphate + 2 L-Glutamate + 2 ADP (R05224, EC 6.3.5.9). Catalysed by cobyrinic acid a,c-diamide synthase: Maeo_0309.
Step 11: Hydrogenobyrinate a,c diamide => Cob(II)yrinate a,c diamide. Hydrogenobyrinate a,c diamide + Cobalt ion + ATP + H2O <=> Cob(II)yrinate a,c diamide + Orthophosphate + ADP + H+ (R05227, EC 6.6.1.2). Catalysed by cobaltochelatase CobN: Maeo_0109, Maeo_0120.

## Heme biosynthesis, plants and bacteria, glutamate => heme (module M00121, partly present)
Step 1: L-Glutamate => L-Glutamyl-tRNA(Glu). tRNA(Glu) + L-Glutamate + ATP <=> L-Glutamyl-tRNA(Glu) + Diphosphate + AMP (R05578, EC 6.1.1.17). Catalysed by glutamyl-tRNA synthetase: Maeo_1110.
Step 2: L-Glutamyl-tRNA(Glu) => (S)-4-Amino-5-oxopentanoate. L-Glutamyl-tRNA(Glu) + NADPH + H+ <=> (S)-4-Amino-5-oxopentanoate + tRNA(Glu) + NADP+ (R04109, EC 1.2.1.70). Catalysed by glutamyl-tRNA reductase: Maeo_0052.
Step 3: (S)-4-Amino-5-oxopentanoate => 5-Aminolevulinate. 5-Aminolevulinate <=> (S)-4-Amino-5-oxopentanoate (R02272, EC 5.4.3.8). Catalysed by glutamate-1-semialdehyde 2,1-aminomutase: Maeo_1208.
Step 4: 5-Aminolevulinate => Porphobilinogen. 2 5-Aminolevulinate <=> Porphobilinogen + 2 H2O (R00036, EC 4.2.1.24). Catalysed by porphobilinogen synthase: Maeo_0916.
Step 5: Porphobilinogen => Hydroxymethylbilane. 4 Porphobilinogen + H2O <=> Hydroxymethylbilane + 4 Ammonia (R00084, EC 2.5.1.61). Catalysed by hydroxymethylbilane synthase: Maeo_1324.
Step 6: Hydroxymethylbilane => Uroporphyrinogen III. Hydroxymethylbilane <=> Uroporphyrinogen III + H2O (R03165, EC 4.2.1.75). Catalysed by uroporphyrinogen-III synthase: Maeo_0075.
Step 7: Uroporphyrinogen III => Coproporphyrinogen III. Uroporphyrinogen III <=> Coproporphyrinogen III + 4 CO2 (R03197, EC 4.1.1.37). Catalysed by uroporphyrinogen decarboxylase: Maeo_0598, Maeo_0600.
Step 8: Coproporphyrinogen III => Protoporphyrinogen IX. Reaction R03220 or R06895.
Step 9: Protoporphyrinogen IX => Protoporphyrin. Reaction R03222 or R09489 or R12605.
Step 10: Protoporphyrin => Heme. Reaction R00310.

## NAD biosynthesis, aspartate => quinolinate => NAD (module M00115, partly present)
Step 1: L-Aspartate => Iminoaspartate. L-Aspartate + NAD+ <=> Iminoaspartate + NADH + H+ (R07410, EC 1.4.1.21). Catalysed by aspartate dehydrogenase: Maeo_0848. Alternatively: L-Aspartate + NADP+ <=> Iminoaspartate + NADPH + H+ (R07407, EC 1.4.1.21). Catalysed by aspartate dehydrogenase: Maeo_0848.
Step 2: Iminoaspartate => Quinolinate. Quinolinate + 2 H2O + Orthophosphate <=> Iminoaspartate + Glycerone phosphate (R04292, EC 2.5.1.72). Catalysed by quinolinate synthase: Maeo_0546.
Step 3: Quinolinate => Nicotinate D-ribonucleotide. Nicotinate D-ribonucleotide + Diphosphate + CO2 <=> Quinolinate + 5-Phospho-alpha-D-ribose 1-diphosphate (R03348, EC 2.4.2.19). Catalysed by nicotinate-nucleotide pyrophosphorylase (carboxylating): Maeo_0914.
Step 4: Nicotinate D-ribonucleotide => Deamino-NAD+. Reaction R03005.
Step 5: Deamino-NAD+ => NAD+. ATP + Deamino-NAD+ + Ammonia <=> AMP + Diphosphate + NAD+ (R00189, EC 6.3.1.5). Catalysed by NAD+ synthase: Maeo_0662.

## Riboflavin biosynthesis, fungi, GTP => riboflavin/FMN/FAD (module M00911, partly present)
Step 1: GTP => 2,5-Diamino-6-(5-phospho-D-ribosylamino)pyrimidin-4(3H)-one. Reaction R00425.
Step 2: 2,5-Diamino-6-(5-phospho-D-ribosylamino)pyrimidin-4(3H)-one => 2,5-Diamino-6-(5-phospho-D-ribitylamino)pyrimidin-4(3H)-one. 2,5-Diamino-6-(5-phospho-D-ribosylamino)pyrimidin-4(3H)-one + NADH + H+ <=> 2,5-Diamino-6-(5-phospho-D-ribitylamino)pyrimidin-4(3H)-one + NAD+ (R09375, EC 1.1.1.302). Catalysed by 2,5-diamino-6-(ribosylamino)-4(3H)-pyrimidinone 5'-phosphate reductase: Maeo_0660. Alternatively: 2,5-Diamino-6-(5-phospho-D-ribosylamino)pyrimidin-4(3H)-one + NADPH + H+ <=> 2,5-Diamino-6-(5-phospho-D-ribitylamino)pyrimidin-4(3H)-one + NADP+ (R09376, EC 1.1.1.302). Catalysed by 2,5-diamino-6-(ribosylamino)-4(3H)-pyrimidinone 5'-phosphate reductase: Maeo_0660.
Step 3: 2,5-Diamino-6-(5-phospho-D-ribitylamino)pyrimidin-4(3H)-one => 5-Amino-6-(5'-phospho-D-ribitylamino)uracil. Reaction R09377.
Step 4: 5-Amino-6-(5'-phospho-D-ribitylamino)uracil => 5-Amino-6-(1-D-ribitylamino)uracil. Reaction R07280.
Step 5: New starting compound: D-Ribulose 5-phosphate => L-3,4-Dihydroxybutan-2-one 4-phosphate. D-Ribulose 5-phosphate <=> L-3,4-Dihydroxybutan-2-one 4-phosphate + Formate (R07281, EC 4.1.99.12). Catalysed by 3,4-dihydroxy 2-butanone 4-phosphate synthase: Maeo_0924.
Step 6: 5-Amino-6-(1-D-ribitylamino)uracil + L-3,4-Dihydroxybutan-2-one 4-phosphate => 6,7-Dimethyl-8-(D-ribityl)lumazine. 5-Amino-6-(1-D-ribitylamino)uracil + L-3,4-Dihydroxybutan-2-one 4-phosphate <=> 6,7-Dimethyl-8-(D-ribityl)lumazine + 2 H2O + Orthophosphate (R04457, EC 2.5.1.78). Catalysed by 6,7-dimethyl-8-ribityllumazine synthase: Maeo_0168.
Step 7: 6,7-Dimethyl-8-(D-ribityl)lumazine => Riboflavin. 2 6,7-Dimethyl-8-(D-ribityl)lumazine <=> Riboflavin + 5-Amino-6-(1-D-ribitylamino)uracil (R00066, EC 2.5.1.9). Catalysed by riboflavin synthase: Maeo_0923.
Step 8: Riboflavin => FMN. Reaction R00549.
Step 9: FMN => FAD. Reaction R00161.

## Coenzyme A biosynthesis, archaea, 2-oxoisovalerate => 4-phosphopantoate => CoA (module M00914, partly present)
Step 1: 3-Methyl-2-oxobutanoic acid => 2-Dehydropantoate. Reaction R01226.
Step 2: 2-Dehydropantoate => (R)-Pantoate. Reaction R02472.
Step 3: (R)-Pantoate => (R)-4-Phosphopantoate. ATP + (R)-Pantoate <=> ADP + (R)-4-Phosphopantoate (R09378, EC 2.7.1.169). Catalysed by pantoate kinase: Maeo_0620.
Step 4: (R)-4-Phosphopantoate => D-4'-Phosphopantothenate. ATP + (R)-4-Phosphopantoate + beta-Alanine <=> AMP + Diphosphate + D-4'-Phosphopantothenate (R09379, EC 6.3.2.36). Catalysed by 4-phosphopantoate---beta-alanine ligase: Maeo_0765.
Step 5: D-4'-Phosphopantothenate => (R)-4'-Phosphopantothenoyl-L-cysteine. CTP + D-4'-Phosphopantothenate + L-Cysteine <=> CMP + Diphosphate + (R)-4'-Phosphopantothenoyl-L-cysteine (R04231, EC 6.3.2.5). Catalysed by phosphopantothenoylcysteine decarboxylase / phosphopantothenate---cysteine ligase: Maeo_1087.
Step 6: (R)-4'-Phosphopantothenoyl-L-cysteine => Pantetheine 4'-phosphate. (R)-4'-Phosphopantothenoyl-L-cysteine <=> Pantetheine 4'-phosphate + CO2 (R03269, EC 4.1.1.36). Catalysed by phosphopantothenoylcysteine decarboxylase / phosphopantothenate---cysteine ligase: Maeo_1087.
Step 7: Pantetheine 4'-phosphate => Dephospho-CoA. ATP + Pantetheine 4'-phosphate <=> Diphosphate + Dephospho-CoA (R03035, EC 2.7.7.3). Catalysed by pantetheine-phosphate adenylyltransferase: Maeo_1330.
Step 8: Dephospho-CoA => CoA. GTP + Dephospho-CoA <=> GDP + CoA (R12608, EC 2.7.1.237). Catalysed by GTP-dependent dephospho-CoA kinase: Maeo_0282.

## Methanofuran biosynthesis (module M00935, partly present)
Step 1: D-Glyceraldehyde 3-phosphate => (5-Formylfuran-3-yl)methyl phosphate. (5-Formylfuran-3-yl)methyl phosphate + Orthophosphate + 2 H2O <=> 2 D-Glyceraldehyde 3-phosphate (R10935, EC 4.2.3.153). Catalysed by (5-formylfuran-3-yl)methyl phosphate synthase: Maeo_0482.
Step 2: (5-Formylfuran-3-yl)methyl phosphate => [5-(Aminomethyl)furan-3-yl]methyl phosphate. Reaction R11038.
Step 3: [5-(Aminomethyl)furan-3-yl]methyl phosphate => [5-(Aminomethyl)furan-3-yl]methyl diphosphate. [5-(Aminomethyl)furan-3-yl]methyl phosphate + ATP <=> [5-(Aminomethyl)furan-3-yl]methyl diphosphate + ADP (R11039, EC 2.7.4.31). Catalysed by 5-(aminomethyl)-3-furanmethanol phosphate kinase: Maeo_1384.
Step 4: New starting compound: L-Tyrosine => Tyramine. L-Tyrosine <=> Tyramine + CO2 (R00736, EC 4.1.1.25). Catalysed by tyrosine decarboxylase / aspartate 1-decarboxylase: Maeo_1008.
Step 5: Tyramine => gamma-Glutamyltyramine. ATP + Tyramine + L-Glutamate <=> ADP + Orthophosphate + gamma-Glutamyltyramine (R10902, EC 6.3.4.24). Catalysed by tyramine---L-glutamate ligase: Maeo_0448.
Step 6: [5-(Aminomethyl)furan-3-yl]methyl diphosphate + gamma-Glutamyltyramine => (4-{4-[2-(gamma-L-Glutamylamino)ethyl]phenoxymethyl}furan-2-yl)methanamine. [5-(Aminomethyl)furan-3-yl]methyl diphosphate + gamma-Glutamyltyramine <=> (4-{4-[2-(gamma-L-Glutamylamino)ethyl]phenoxymethyl}furan-2-yl)methanamine + Diphosphate (R11040, EC 2.5.1.131). Catalysed by (4-(4-[2-(gamma-L-glutamylamino)ethyl]phenoxymethyl)furan-2-yl)methanamine synthase: Maeo_0623.

## Coenzyme F430 biosynthesis, sirohydrochlorin => coenzyme F430 (module M00836, partly present)
Step 1: Sirohydrochlorin => Nickel-sirohydrochlorin. Sirohydrochlorin + Nickel(2+) <=> Nickel-sirohydrochlorin + 2 H+ (R11626, EC 4.99.1.11). Catalysed by sirohydrochlorin cobalto/nickelchelatase: Maeo_1381.
Step 2: Nickel-sirohydrochlorin => Nickel-sirohydrochlorin a,c-diamide. Reaction R11627.
Step 3: Nickel-sirohydrochlorin a,c-diamide => 15,17(3)-Seco-F430-17(3)-acid. ATP + Nickel-sirohydrochlorin a,c-diamide + 3 Reduced acceptor + H2O <=> ADP + Orthophosphate + 15,17(3)-Seco-F430-17(3)-acid + 3 Acceptor (R11628, EC 6.3.3.7). Catalysed by Ni-sirohydrochlorin a,c-diamide reductive cyclase subunit CfbD: Maeo_1313.
Step 4: 15,17(3)-Seco-F430-17(3)-acid => Coenzyme F430. 15,17(3)-Seco-F430-17(3)-acid + ATP <=> Coenzyme F430 + ADP + Orthophosphate (R11629, EC 6.4.1.9). Catalysed by coenzyme F430 synthetase: Maeo_1414.

## Further reactions
Adenylyl-[sulfur-carrier protein] => Thiocarboxy-[sulfur-carrier protein]. [Enzyme]-S-sulfanylcysteine + Adenylyl-[sulfur-carrier protein] + Reduced acceptor <=> AMP + Thiocarboxy-[sulfur-carrier protein] + [Enzyme]-cysteine + Acceptor (R07461, EC 2.8.1.4). Catalysed by tRNA uracil 4-sulfurtransferase: Maeo_0796.
4-Hydroxy-3-polyprenylbenzoate => 2-Polyprenylphenol. 2-Polyprenylphenol + CO2 <=> 4-Hydroxy-3-polyprenylbenzoate (R04985, EC 4.1.1.98). Catalysed by flavin prenyltransferase: Maeo_1261.
Adenosyl cobyrinate a,c diamide => Adenosyl cobyrinate hexaamide. Adenosyl cobyrinate a,c diamide + 4 L-Glutamine + 4 ATP + 4 H2O <=> Adenosyl cobyrinate hexaamide + 4 L-Glutamate + 4 Orthophosphate + 4 ADP (R05225, EC 6.3.5.10). Catalysed by adenosylcobyric acid synthase: Maeo_1252.
Adenosyl cobyrinate hexaamide => Adenosyl cobinamide. ATP + Adenosyl cobyrinate hexaamide + (R)-1-Aminopropan-2-ol <=> ADP + Orthophosphate + Adenosyl cobinamide (R07302, EC 6.3.1.10). Catalysed by adenosylcobinamide-phosphate synthase: Maeo_0706.
Adenosyl cobyrinate hexaamide => Adenosyl cobinamide phosphate. Adenosyl cobyrinate hexaamide + D-1-Aminopropan-2-ol O-phosphate + ATP <=> Adenosyl cobinamide phosphate + ADP + Orthophosphate (R06529, EC 6.3.1.10). Catalysed by adenosylcobinamide-phosphate synthase: Maeo_0706.
Adenosine-GDP-cobinamide + alpha-Ribazole => Cobamide coenzyme. Cobamide coenzyme + GMP <=> Adenosine-GDP-cobinamide + alpha-Ribazole (R05223, EC 2.7.8.26). Catalysed by adenosylcobinamide-GDP ribazoletransferase: Maeo_1180.
D-Glucose 1-phosphate => UDP-glucose. UTP + D-Glucose 1-phosphate <=> Diphosphate + UDP-glucose (R00289, EC 2.7.7.9). Catalysed by UTP--glucose-1-phosphate uridylyltransferase: Maeo_0377.
UDP-glucose => UDP-glucuronate. UDP-glucose + H2O + 2 NAD+ <=> UDP-glucuronate + 2 NADH + 2 H+ (R00286, EC 1.1.1.22). Catalysed by UDPglucose 6-dehydrogenase: Maeo_0414.
Thiamin monophosphate => Thiamine. Thiamin monophosphate + H2O <=> Thiamine + Orthophosphate (R02135, EC 3.1.3.1). Catalysed by alkaline phosphatase: Maeo_0541.
Pimelate => Pimeloyl-CoA. ATP + Pimelate + CoA <=> AMP + Diphosphate + Pimeloyl-CoA (R03209, EC 6.2.1.14). Catalysed by 6-carboxyhexanoate--CoA ligase: Maeo_1420.
L-Valine <=> 3-Methyl-2-oxobutanoic acid. L-Valine + 2-Oxoglutarate <=> 3-Methyl-2-oxobutanoic acid + L-Glutamate (R01214, EC 2.6.1.42). Catalysed by branched-chain amino acid aminotransferase: Maeo_1195.
L-Aspartate => beta-Alanine. L-Aspartate <=> beta-Alanine + CO2 (R00489, EC 4.1.1.11). Catalysed by tyrosine decarboxylase / aspartate 1-decarboxylase: Maeo_1008.
8-Amino-7-(carboxyamino)nonanoate => Dethiobiotin. 8-Amino-7-(carboxyamino)nonanoate + ATP <=> Dethiobiotin + ADP + Orthophosphate (R12934, EC 6.3.3.3). Catalysed by dethiobiotin synthetase: Maeo_0883.
Tetrahydrofolate => 5,10-Methylenetetrahydrofolate. 5,10-Methylenetetrahydrofolate + Glycine + H2O <=> Tetrahydrofolate + L-Serine (R00945, EC 2.1.2.1). Catalysed by glycine hydroxymethyltransferase: Maeo_1046.
D-Ribose 5-phosphate + D-Glyceraldehyde 3-phosphate + L-Glutamine => Pyridoxal phosphate. D-Ribose 5-phosphate + D-Glyceraldehyde 3-phosphate + L-Glutamine <=> Pyridoxal phosphate + L-Glutamate + 3 H2O + Orthophosphate (R10089, EC 4.3.3.6). Catalysed by pyridoxal 5'-phosphate synthase pdxS subunit: Maeo_1316; pyridoxal 5'-phosphate synthase pdxT subunit: Maeo_1439.
7,8-Dihydroneopterin 3'-triphosphate => 7,8-Dihydroneopterin. 7,8-Dihydroneopterin 3'-triphosphate + 3 H2O <=> 7,8-Dihydroneopterin + 3 Orthophosphate (R04620, EC 3.1.3.1). Catalysed by alkaline phosphatase: Maeo_0541.
7,8-Dihydroneopterin 3'-triphosphate => 6-Pyruvoyltetrahydropterin. 7,8-Dihydroneopterin 3'-triphosphate <=> 6-Pyruvoyltetrahydropterin + Triphosphate (R04286, EC 4.2.3.12). Catalysed by 6-pyruvoyltetrahydropterin/6-carboxytetrahydropterin synthase: Maeo_0632.
4-Methyl-5-(2-phosphooxyethyl)thiazole + 4-Amino-5-hydroxymethyl-2-methylpyrimidine diphosphate => Thiamin monophosphate. 4-Amino-5-hydroxymethyl-2-methylpyrimidine diphosphate + 4-Methyl-5-(2-phosphooxyethyl)thiazole <=> Diphosphate + Thiamin monophosphate (R03223, EC 2.5.1.3). Catalysed by hydroxymethylpyrimidine kinase / phosphomethylpyrimidine kinase / thiamine-phosphate diphosphorylase: Maeo_0460.
NAD+ => NADP+. ATP + NAD+ <=> ADP + NADP+ (R00104, EC 2.7.1.23). Catalysed by NAD+ kinase: Maeo_0560.
6-Hydroxymethyl-7,8-dihydropterin diphosphate => N-[(7,8-Dihydropterin-6-yl)methyl]-4-(beta-D-ribofuranosyl)aniline 5'-phosphate. 6-Hydroxymethyl-7,8-dihydropterin diphosphate + 4-(beta-D-Ribofuranosyl)aniline 5'-phosphate <=> N-[(7,8-Dihydropterin-6-yl)methyl]-4-(beta-D-ribofuranosyl)aniline 5'-phosphate + Diphosphate (R10339, EC 2.5.1.105). Catalysed by 7,8-dihydropterin-6-yl-methyl-4-(beta-D-ribofuranosyl)aminobenzene 5'-phosphate synthase: Maeo_0515.
UDP-glucuronate <=> UDP-D-galacturonate (R01385, EC 5.1.3.6). Catalysed by UDP-glucuronate 4-epimerase: Maeo_0415.
4-Amino-5-hydroxymethyl-2-methylpyrimidine => 4-Amino-2-methyl-5-(phosphooxymethyl)pyrimidine. ATP + 4-Amino-5-hydroxymethyl-2-methylpyrimidine <=> ADP + 4-Amino-2-methyl-5-(phosphooxymethyl)pyrimidine (R03471, EC 2.7.1.49). Catalysed by hydroxymethylpyrimidine kinase / phosphomethylpyrimidine kinase / thiamine-phosphate diphosphorylase: Maeo_0460.
Enzyme N6-(dihydrolipoyl)lysine <=> Enzyme N6-(lipoyl)lysine. Enzyme N6-(dihydrolipoyl)lysine + NAD+ <=> Enzyme N6-(lipoyl)lysine + NADH + H+ (R07618, EC 1.8.1.4). Catalysed by dihydrolipoyl dehydrogenase: Maeo_1088.
L-Methionine => S-Adenosyl-L-methionine. Orthophosphate + Diphosphate + S-Adenosyl-L-methionine <=> ATP + L-Methionine + H2O (R00177, EC 2.5.1.6). Catalysed by S-adenosylmethionine synthetase: Maeo_0461.
5,6,7,8-Tetrahydromethanopterin => Tetrahydrosarcinapterin. ATP + 5,6,7,8-Tetrahydromethanopterin + L-Glutamate <=> ADP + Orthophosphate + Tetrahydrosarcinapterin (R09594, EC 6.3.2.33). Catalysed by tetrahydromethanopterin:alpha-L-glutamate ligase: Maeo_0564.

## Modules complete in this genome
Coenzyme M biosynthesis (M00358)
Adenine ribonucleotide biosynthesis, IMP => ADP,ATP (M00049)
De novo pyrimidine biosynthesis, glutamine (+ PRPP) => UMP (M00051)
Pyrimidine ribonucleotide biosynthesis, UMP => UDP/UTP,CDP/CTP (M00052)
F420 biosynthesis, archaea (M00378)
Biotin biosynthesis, pimeloyl-ACP/CoA => biotin (M00123)
2-Oxocarboxylic acid chain extension, 2-oxoglutarate => 2-oxoadipate => 2-oxopimelate => 2-oxosuberate (M00608)
Biotin biosynthesis, BioW pathway, pimelate => pimeloyl-CoA => biotin (M00577)
Molybdenum cofactor biosynthesis, GTP => molybdenum cofactor (M00880)
Pyridoxal phosphate biosynthesis, R5P + glyceraldehyde-3P + glutamine => pyridoxal-P (M00916)
Thiamine biosynthesis, archaea, AIR (+ NAD+) => TMP/TPP (M00896)
Cobalamin biosynthesis, anaerobic, uroporphyrinogen III => sirohydrochlorin => cobyrinate a,c-diamide (M00924)
